A KEGG organism pathway
Organism: Enterobacteriaceae bacterium FGI 57 (Prokaryotes > Bacteria > Enterobacteria > unclassified Enterobacteriaceae)
Genes are placed on KEGG's reference pathway by orthology. The organism may not use every step.

Reaction sequence 1 (genes listed for only part of it)
(1) D-Glucose 1-phosphate => UDP-glucose. UTP + D-Glucose 1-phosphate <=> Diphosphate + UDP-glucose (R00289, EC 2.7.7.9). Catalysed by UTP--glucose-1-phosphate uridylyltransferase: D782_1584, D782_1916.
(2) UDP-glucose => Amylose. Reaction R00292. No gene is listed for this step.
(3) From the substrate of step 1: D-Glucose 1-phosphate => ADP-glucose. ATP + D-Glucose 1-phosphate <=> Diphosphate + ADP-glucose (R00948, EC 2.7.7.27). Catalysed by glucose-1-phosphate adenylyltransferase: D782_0287.
(4) ADP-glucose => Amylose. ADP-glucose + Amylose <=> ADP + Amylose (R02421, EC 2.4.1.21). Catalysed by starch synthase: D782_0288.
(5) Amylose <=> Starch (R02110, EC 2.4.1.18). Catalysed by 1,4-alpha-glucan branching enzyme: D782_0285.

Reaction sequence 2
(1) Starch => D-Glucose 1-phosphate. Starch + Orthophosphate <=> Amylose + D-Glucose 1-phosphate (R02111, EC 2.4.1.1). Catalysed by glycogen phosphorylase: D782_0289, D782_0298; 4-alpha-glucanotransferase: D782_0299; glycogen debranching enzyme: D782_0286.
(2) D-Glucose 1-phosphate <=> D-Glucose 6-phosphate (R08639, EC 5.4.2.2). Catalysed by phosphoglucomutase: D782_3158.

Reaction sequence 3 (genes listed for only part of it)
(1) D-Glucose 1-phosphate => ADP-glucose. Reaction R00948 (D782_0287), as in step 3 of reaction sequence 1.
(2) ADP-glucose => Amylose. Reaction R02421 (D782_0288), as in step 4 of reaction sequence 1.
(3) Amylose => Starch. Reaction R02110 (D782_0285), as in step 5 of reaction sequence 1.
(4) Starch => Maltodextrin. Reaction R11261. No gene is listed for this step.
(5) Maltodextrin <=> 1-alpha-D-[(1->4)-alpha-D-Glucosyl](n-1)-alpha-D-glucopyranoside (R01824, EC 5.4.99.15). Catalysed by (1->4)-alpha-D-glucan 1-alpha-D-glucosylmutase: D782_2169.
(6) 1-alpha-D-[(1->4)-alpha-D-Glucosyl](n-1)-alpha-D-glucopyranoside => alpha,alpha-Trehalose. 1-alpha-D-[(1->4)-alpha-D-Glucosyl](n-1)-alpha-D-glucopyranoside + H2O <=> alpha,alpha-Trehalose + Maltodextrin (R11256, EC 3.2.1.141). Catalysed by maltooligosyltrehalose trehalohydrolase: D782_2170.

Further reactions
  D-Glucose => D-Glucose 6-phosphate. ATP + D-Glucose <=> ADP + D-Glucose 6-phosphate (R00299, EC 2.7.1.2). Catalysed by glucokinase: D782_1265.
  alpha,alpha-Trehalose => D-Glucose. alpha,alpha-Trehalose + H2O <=> 2 D-Glucose (R00010, EC 3.2.1.28). Catalysed by alpha,alpha-trehalase: D782_0221, D782_1859.
  D-Glucose 6-phosphate <=> D-Fructose 6-phosphate (R00771, EC 5.3.1.9). Catalysed by glucose-6-phosphate isomerase: D782_4238.
  UDP-glucose + D-Glucose 6-phosphate => alpha,alpha'-Trehalose 6-phosphate. UDP-glucose + alpha-D-Glucose 6-phosphate <=> UDP + alpha,alpha'-Trehalose 6-phosphate (R02737, EC 2.4.1.15). Catalysed by trehalose 6-phosphate synthase: D782_1739.
  alpha,alpha'-Trehalose 6-phosphate => D-Glucose + D-Glucose 6-phosphate. H2O + alpha,alpha'-Trehalose 6-phosphate <=> D-Glucose + D-Glucose 6-phosphate (R00837, EC 3.2.1.122, 3.2.1.93). Catalysed by trehalose-6-phosphate hydrolase: D782_2350, D782_4011; maltose-6'-phosphate glucosidase: D782_0017.
  alpha,alpha'-Trehalose 6-phosphate => alpha,alpha-Trehalose. alpha,alpha'-Trehalose 6-phosphate + H2O <=> alpha,alpha-Trehalose + Orthophosphate (R02778, EC 3.1.3.12). Catalysed by trehalose 6-phosphate phosphatase: D782_1738.
  alpha,alpha-Trehalose => alpha,alpha'-Trehalose 6-phosphate. alpha,alpha-Trehalose + Protein N(pi)-phospho-L-histidine <=> alpha,alpha'-Trehalose 6-phosphate + Protein histidine (R02780, EC 2.7.1.201). Catalysed by sugar PTS system EIIA component: D782_1233; trehalose PTS system EIIBC or EIIBCA component: D782_4010.
  Cellobiose => D-Glucose. Cellobiose + H2O <=> 2 D-Glucose (R00306, EC 3.2.1.21). Catalysed by beta-glucosidase: D782_1495, D782_2634.
  Cellobiose => 6-Phospho-beta-D-glucosyl-(1,4)-D-glucose. Protein N(pi)-phospho-L-histidine + Cellobiose <=> Protein histidine + 6-Phospho-beta-D-glucosyl-(1,4)-D-glucose (R11172, EC 2.7.1.205). Catalysed by cellobiose PTS system EIIA component: D782_2543, D782_4283; cellobiose PTS system EIIB component: D782_1522, D782_2545, D782_4282; cellobiose PTS system EIIC component: D782_1266, D782_1341, D782_1521, D782_1523, D782_2388, D782_2544, D782_2633, D782_3428, D782_3902.
  6-Phospho-beta-D-glucosyl-(1,4)-D-glucose => D-Glucose 6-phosphate + D-Glucose. 6-Phospho-beta-D-glucosyl-(1,4)-D-glucose + H2O <=> D-Glucose + D-Glucose 6-phosphate (R00839, EC 3.2.1.86). Catalysed by 6-phospho-beta-glucosidase: D782_2541, D782_3429; 6-phospho-beta-glucosidase: D782_0810, D782_0983, D782_1176, D782_2054, D782_3005, D782_3022.
  Cellodextrin => Cellobiose + D-Glucose. Cellodextrin + (n-2) H2O <=> (n-2) D-Glucose + Cellobiose (R02887, EC 3.2.1.21). Catalysed by beta-glucosidase: D782_1495, D782_2634.
  Starch <=> Dextrin + Maltose (R02112, EC 3.2.1.1). Catalysed by alpha-amylase: D782_0154, D782_1702.
  Maltose => D-Glucose. Maltose + H2O <=> 2 D-Glucose (R00028, EC 3.2.1.20). Catalysed by alpha-glucosidase: D782_3000, D782_3460.
  Maltose => Maltose 6'-phosphate. Protein N(pi)-phospho-L-histidine + Maltose <=> Protein histidine + Maltose 6'-phosphate (R04111, EC 2.7.1.208). Catalysed by alpha-glucoside PTS system EIICB component: D782_0016; sugar PTS system EIIA component: D782_1233; maltose/glucose PTS system EIICB component: D782_0006, PTS system IIB component (D782_2059).
  Maltose 6'-phosphate => D-Glucose + D-Glucose 6-phosphate. H2O + Maltose 6'-phosphate <=> D-Glucose + D-Glucose 6-phosphate (R00838, EC 3.2.1.122). Catalysed by maltose-6'-phosphate glucosidase: D782_0017.
  Maltose => D-Glucose + Amylose. Amylose + n D-Glucose <=> n Maltose (R05196, EC 2.4.1.25). Catalysed by 4-alpha-glucanotransferase: D782_0299.
  Maltodextrin => Maltose. Maltodextrin + H2O <=> Maltose (R11262, EC 3.2.1.1). Catalysed by alpha-amylase: D782_0154, D782_1702.
  Sucrose => D-Glucose + D-Fructose. Sucrose + H2O <=> D-Fructose + D-Glucose (R00801, EC 3.2.1.20). Catalysed by alpha-glucosidase: D782_3000, D782_3460.
  D-Fructose => D-Fructose 6-phosphate. ATP + D-Fructose <=> ADP + D-Fructose 6-phosphate (R00760, EC 2.7.1.4). Catalysed by fructokinase: D782_3467.
  UDP-glucose => Cellulose. UDP-glucose + Cellulose <=> UDP + Cellulose (R02889, EC 2.4.1.12). Catalysed by cellulose synthase (UDP-forming): D782_0203.
  beta-D-Glucoside => D-Glucose. beta-D-Glucoside + H2O <=> D-Glucose + ROH (R03527, EC 3.2.1.21). Catalysed by beta-glucosidase: D782_1495, D782_2634.

This pathway is Starch and sucrose metabolism - Enterobacteriaceae bacterium FGI 57.
KEGG pathway ebf00500
Class: Metabolism > Carbohydrate metabolism

Modules complete in this genome
  Glycogen degradation, glycogen => glucose-6P (M00855)
  Glycogen biosynthesis, glucose-1P => glycogen/starch (M00854)
